Propanoate metabolism in Bacillus subtilis subsp. subtilis str. 168
Subsystem of iBsu1147_modify (tibbdc/ecBSU1), a genome-scale metabolic model of Bacillus subtilis subsp. subtilis str. 168. It holds 3 reactions and 5 genes.
The model file names no subsystems; reactions are grouped by the subsystem or pathway that their identifiers have in BiGG, VMH, KEGG or MetaCyc, so a group may be only a fragment of its pathway.

1. Methylmalonate-semialdehyde dehydrogenase [inositol] (EC 1.2.1.27)
   CoA + 2-Methyl-3-oxopropanoate + NAD+ <-> CO2 + NADH + Propanoyl-CoA  (cytosol)
   Genes: iolA

2. Acetyl-coenzyme A carboxyl transferase alpha chain (EC 6.4.1.2)|Acetyl-coenzyme A carboxyl transferase beta chain (EC 6.4.1.2)|Propionyl-CoA carboxylase beta chain (EC 6.4.1.3)
   ATP + HCO3- + Propanoyl-CoA -> ADP + H+ + (S)-2-Methyl-3-oxopropanoyl-CoA + Orthophosphate  (cytosol)
   Genes: ldeE or yqjD

3. Acetoacetyl-CoA synthetase [leucine] (EC 6.2.1.16)|Long-chain-fatty-acid--CoA ligase (EC 6.2.1.3)
   Acetoacetate + ATP + CoA + H+ -> Acetoacetyl-CoA + AMP + Pyrophosphate  (cytosol)
   Genes: yhfT or ldeI

Genes: iolA, yhfT, ldeI, ldeE, yqjD